One subsystem of AGORA 1.03 Lactobacillus brevis subsp. gravesensis ATCC 27305, a genome-scale metabolic model of Lactobacillus brevis subsp. gravesensis ATCC 27305: 16 reactions and 26 genes.

1. acetaldehyde dehydrogenase (acetylating), EC 1.2.1.10
   acetaldehyde + CoA + NAD+ <=> Acetyl-CoA + H+ + NADH  (cytosol)
   Genes: 525310.3.peg.1365

2. Acetyl-CoA:carbon-dioxide ligase (ADP-forming)
   Acetyl-CoA + Carboxybiotin-carboxyl-carrier protein => Holocarboxylase (biotin covalent bound to Lys residue of apoC) + Malonyl-CoA  (cytosol)
   Genes: 525310.3.peg.1862 and 525310.3.peg.1863

3. phosphotransacetylase, EC 2.3.1.8
   Acetyl-CoA + phosphate <=> Acetyl phosphate + CoA  (cytosol)
   Genes: 525310.3.peg.2500

4. acetate kinase, EC 2.7.2.1, 2.7.2.15
   acetate + ATP <=> Acetyl phosphate + ADP  (cytosol)
   Genes: 525310.3.peg.1404 or 525310.3.peg.2101

5. acylphosphatase (2), EC 3.6.1.7
   Acetyl phosphate + H2O => acetate + H+ + phosphate  (cytosol)
   Genes: 525310.3.peg.2391

6. alcohol dehydrogenase (glycerol), EC 1.1.1.21, 1.1.1.72
   D-Glyceraldehyde + H+ + NADH <=> Glycerol + NAD+  (cytosol)
   Genes: 525310.3.peg.1365 or 525310.3.peg.1946 or 525310.3.peg.2395 or 525310.3.peg.2516 or 525310.3.peg.640 or 525310.3.peg.684

7. D-Lactate dehydrogenase irreversible
   2 Ferricytochrome c + (R)-lactate => 2 Ferrocytochrome C + 2 H+ + pyruvate  (cytosol)
   Genes: 525310.3.peg.108 or 525310.3.peg.1289 or 525310.3.peg.2117 or 525310.3.peg.2571

8. D-Lactate Dehydrogenase, EC 1.1.1.28
   (R)-lactate + NAD+ <=> H+ + NADH + pyruvate  (cytosol)
   Genes: 525310.3.peg.108 or 525310.3.peg.1289 or 525310.3.peg.2117 or 525310.3.peg.2571

9. pyruvate oxidase
   H2O + pyruvate + Ubiquinone-8 => acetate + CO2 + Ubiquinol-8  (cytosol)
   Genes: 525310.3.peg.2271

10. pyruvate oxidase
   H+ + O2 + phosphate + pyruvate => Acetyl phosphate + CO2 + Hydrogen peroxide  (cytosol)
   Genes: 525310.3.peg.1071 or 525310.3.peg.1900 or 525310.3.peg.1966 or 525310.3.peg.1977

11. Lactaldehyde Dehydrogenase, EC 1.2.1.22
   H2O + (S)-lactaldehyde + NAD+ => 2 H+ + (S)-lactate + NADH  (cytosol)
   Genes: 525310.3.peg.1947

12. L-Lactate dehydrogenase, irreversible
   2 Ferricytochrome c + (S)-lactate => 2 Ferrocytochrome C + 2 H+ + pyruvate  (cytosol)
   Genes: 525310.3.peg.1168 or 525310.3.peg.2710 or 525310.3.peg.767

13. L-Lactate dehydrogenase (ubiquinone), EC 1.1.2.3
   (S)-lactate + Ubiquinone-8 => pyruvate + Ubiquinol-8  (cytosol)
   Genes: 525310.3.peg.1168 or 525310.3.peg.2710 or 525310.3.peg.767

14. L-Lactate dehydrogenase (menaquinone), EC 1.1.2.3
   (S)-lactate + Menaquinone 8 => Menaquinol 8 + pyruvate  (cytosol)
   Genes: 525310.3.peg.1168 or 525310.3.peg.2710 or 525310.3.peg.767

15. D-lactate dehydrogenase
   (R)-lactate + Ubiquinone-8 => pyruvate + Ubiquinol-8  (cytosol)
   Genes: 525310.3.peg.108 or 525310.3.peg.1289 or 525310.3.peg.2117 or 525310.3.peg.2571

16. phosphoenolpyruvate carboxylase, reversible
   H+ + Oxaloacetate + phosphate <=> CO2 + H2O + Phosphoenolpyruvate  (cytosol)
   Genes: 525310.3.peg.1959

Subsystem: Pyruvate metabolism